AGORA2 Bacillus thuringiensis Bt407: Butanoate metabolism
Organism: Bacillus thuringiensis Bt407
11 reactions and 17 genes.

1. Acetyl-CoA:acetoacetyl-CoA transferase, reversible (ACACCTr), EC 2.8.3.8
   Acetoacetyl-CoA + Acetate ⇌ Acetoacetate + Acetyl-CoA  (cytosol)
   Genes: BTB_RS11460 and BTB_RS11465

2. (R)-3-Hydroxybutanoate:NAD+ oxidoreductase (BDH), EC 1.1.1.30
   (R)-3-hydroxybutyrate + NAD+ ⇌ Acetoacetate + H+ + NADH  (cytosol)
   Genes: BTB_RS20460

3. acetoin dehydrogenase complex (ACTNDH), EC 2.3.1.190
   (R)-Acetoin + CoA + NAD+ ⇌ Acetaldehyde + Acetyl-CoA + H+ + NADH  (cytosol)
   Genes: BTB_RS14190 and BTB_RS14185 and BTB_RS14180 and BTB_RS14175

4. Acetyl-CoA:butyrate-CoA transferase, reversible (BUTCTr), EC 2.8.3.8
   Acetate + Butanoyl-CoA ⇌ Acetyl-CoA + Butyrate  (cytosol)
   Genes: BTB_RS11465 and BTB_RS11460

5. Butyrate kinase, reversible (BUTKr), EC 2.7.2.7
   ATP + Butyrate ⇌ ADP + Butanoyl phosphate  (cytosol)
   Genes: BTB_RS21155

6. R R butanediol dehydrogenase (BTDD_RR), EC 1.1.1.4
   R R 2 3 Butanediol + NAD+ ⇌ (R)-Acetoin + H+ + NADH  (cytosol)
   Genes: BTB_RS03420

7. Hydroxymethylglutaryl-CoA lyase (HMGL), EC 4.1.3.4
   Hydroxymethylglutaryl-CoA → Acetoacetate + Acetyl-CoA  (cytosol)
   Genes: BTB_RS12715

8. acetoacetyl-CoA reductase reversible (PHPB2i)
   Acetoacetyl-CoA + H+ + NADPH → (S)-3-hydroxybutanoyl-CoA(4-) + NADP+  (cytosol)
   Genes: BTB_RS27270

9. (S,S)-Butane-2,3-diol:NAD+ oxidoreductase (SBTDOX), EC 1.1.1.76
   (S,S)-2,3-Butanediol + NAD+ ⇌ (S)-Acetoin + H+ + NADH  (cytosol)
   Genes: BTB_RS03420

10. acyl-CoA dehydrogenase (butanoyl-CoA) (ACOAD1), EC 1.3.8.1
   crotonoyl-CoA(4-) + H+ + NADH ⇌ Butanoyl-CoA + NAD+  (cytosol)
   Genes: BTB_RS25695 or BTB_RS11660 or BTB_RS15675 or BTB_RS27260 or BTB_RS27265

11. acyl-CoA dehydrogenase (butanoyl-CoA) (ACOAD1fi)
   Butanoyl-CoA + FAD → crotonoyl-CoA(4-) + FADH2  (cytosol)
   Genes: BTB_RS12700

Genes: BTB_RS11460, BTB_RS11465, BTB_RS25695, BTB_RS11660, BTB_RS15675, BTB_RS27260, BTB_RS27265, BTB_RS12700, BTB_RS14190, BTB_RS14185, BTB_RS14180, BTB_RS14175, BTB_RS20460, BTB_RS03420, BTB_RS21155, BTB_RS12715, BTB_RS27270